Published model iMB745: Cofactor and Prosthetic Group Biosynthesis, Porphyrin and Chlorophyll Metabolism
Organism: Methanosarcina acetivorans C2A
1 reaction and 2 genes.
The model file names no subsystems; reactions are grouped by the subsystem or pathway that their identifiers have in BiGG, VMH, KEGG or MetaCyc, so a group may be only a fragment of its pathway.

reaction | equation | compartment | EC | gene rule | PMID
COCHL: Cobaltochelatase | atp + cobalt2 + h2o + hgbam → adp + co2dam + 4 h + pi | cytoplasm | 6.6.1.2 | MA_RS01830 or cobN or cobN or cobN | -

Genes: MA_RS01830, cobN